Reactions with no subsystem in Salmonella enterica subsp. enterica serovar Heidelberg str. B182 (part 1 of 6)
Subsystem of Path2Models BMID000000142085, a genome-scale metabolic model of Salmonella enterica subsp. enterica serovar Heidelberg str. B182. It holds 889 reactions and 583 genes.

1. R07462 (MNXR17316_i), EC 2.7.7.73
   C15814 <-> C15815  (intracellular)
   Genes: SU5_0241

2. R07465 (MNXR17319_i)
   2-iminoacetate + C15815 + L-tyrosine zwitterion <-> 4-methyl-5-(2-phosphonatooxyethyl)thiazole(2-)  (intracellular)
   Genes: SU5_0239

3. R07464 (MNXR17318_i)
   4-methyl-5-(2-phosphonatooxyethyl)thiazole(2-) <-> C15815 + 1-deoxy-D-xylulose 5-phosphate(2-) + L-tyrosine zwitterion  (intracellular)
   Genes: SU5_0239 or SU5_0238

4. MNXR24802_i, EC 2.8.1.10
   2-iminoacetate + 1-deoxy-D-xylulose 5-phosphate(2-) + a thiocarboxy-adenylated-[ThiS-Protein] <-> a ThiS sulfur-carrier protein + 2 H2O + (R,Z)- 2-(2-carboxy-4-methylthiazol-5(2H)-ylidene)ethyl phosphate  (intracellular)
   Genes: MetaCyc_GH9O_5139_MONOMER

5. MNXR24017_i, EC 2.7.7.73
   diphosphate(3-) + a carboxy-adenylated-[ThiS sulfur-carrier protein] <-> a ThiS sulfur-carrier protein + ATP  (intracellular)

6. MNXR62641_i, EC 2.5.1.3
   2 H(+) + 2-Methyl-4-amino-5-hydroxymethylpyrimidine diphosphate + (R,Z)- 2-(2-carboxy-4-methylthiazol-5(2H)-ylidene)ethyl phosphate <-> diphosphate(3-) + CO(2) + thiamine(1+) monophosphate(2-)  (intracellular)
   Genes: MetaCyc_GH9O_5142_MONOMER

7. pyruvate:NAD+ 2-oxidoreductase (CoA-acetylating) (MNXR4132_i), EC 1.2.1.-, 1.2.1.51, 1.2.4.1, 1.8.1.4, 2.3.1.12
   CoA + pyruvate + NAD(+) <-> NADH(2-) + CO(2) + acetyl-CoA(4-)  (intracellular)
   Genes: SU5_01511 or SU5_01602 or SU5_03735 or SU5_0787 or SU5_0788 or SU5_0789 or MetaCyc_GH9O_188_MONOMER or MetaCyc_GH9O_2586_MONOMER

8. Acetyl-CoA:carbon-dioxide ligase (ADP-forming) (MNXR48676_i), EC 6.4.1.2
   acetyl-CoA(4-) + Carboxybiotin-carboxyl-carrier protein <-> malonyl-CoA(5-) + Holo-[carboxylase]  (intracellular)
   Genes: SU5_02961 or SU5_03863 or SU5_03864 or SU5_0881

9. biotin-carboxyl-carrier-protein:carbon-dioxide ligase (ADP-forming) (MNXR48675_i), EC 6.3.4.14
   ATP + bicarbonate + Holo-[carboxylase] <-> Carboxybiotin-carboxyl-carrier protein + ADP + phosphate  (intracellular)
   Genes: SU5_03864 or SU5_02961 or SU5_03863 or SU5_0881

10. MNXR1597_i, EC 2.3.1.57, 2.6.1.29
   H(+) + CoA + N(1)-acetylsperminium(3+) <-> acetyl-CoA(4-) + spermine(4+)  (intracellular)
   Genes: MetaCyc_GH9O_1806_MONOMER

11. MNXR20296_i, EC 2.3.1.57
   H(+) + CoA + Aliphatic-N-Acetyl-Diamines <-> an aliphatic α,ω-diamine + acetyl-CoA(4-)  (intracellular)
   Genes: MetaCyc_GH9O_1806_MONOMER

12. MNXR4886_i, EC 2.3.1.57
   H(+) + CoA + N(1)-acetylspermidine <-> spermidine(3+) + acetyl-CoA(4-)  (intracellular)

13. TDPFUCACTRANS-RXN.c (MNXR38079_i), EC 2.3.1.-, 2.3.1.210
   H(+) + CoA + dTDP-4-acetamido-4,6-dideoxy-D-galactose <-> dTDP-4-amino-4,6-dideoxy-D-galactose + acetyl-CoA(4-)  (intracellular)
   Genes: MetaCyc_GH9O_4859_MONOMER

14. dTDP-4-amino-4,6-dideoxy-D-galactose:2-oxoglutarate aminotransferase (MNXR33700_i), EC 2.6.1.-, 2.6.1.59
   dTDP-4-amino-4,6-dideoxy-D-galactose + 2-oxoglutarate <-> dTDP-4-dehydro-6-deoxy-alpha-D-glucose + L-glutamate  (intracellular)
   Genes: MetaCyc_GH9O_4860_MONOMER

15. L-glutamate:ferredoxin oxidoreductase (deaminating) (MNXR61343_i), EC 1.4.7.1
   3 H(+) + NH4(+) + 2 reduced ferredoxin + 2-oxoglutarate <-> 2 oxidized ferredoxin + H2O + L-glutamate  (intracellular)
   Genes: MetaCyc_GH9O_4143_MONOMER or MetaCyc_GH9O_4144_MONOMER

16. hydrogen:ferredoxin oxidoreductase (MNXR56779_i), EC 1.12.7.2, 1.12.99.-
   2 H(+) + reduced ferredoxin <-> oxidized ferredoxin + H2  (intracellular)
   Genes: MetaCyc_GH9O_1430_MONOMER or MetaCyc_GH9O_1431_MONOMER or MetaCyc_GH9O_3919_MONOMER or MetaCyc_GH9O_3920_MONOMER or MetaCyc_GH9O_3921_MONOMER or MetaCyc_GH9O_3922_MONOMER

17. hydrogen:NAD+, ferredoxin oxidoreductase (MNXR57497_i), EC 1.12.1.4
   5 H(+) + NADH(2-) + 2 reduced ferredoxin <-> 2 oxidized ferredoxin + NAD(+) + 2 H2  (intracellular)
   Genes: MetaCyc_GH9O_1430_MONOMER or MetaCyc_GH9O_1431_MONOMER or MetaCyc_GH9O_3919_MONOMER or MetaCyc_GH9O_3920_MONOMER or MetaCyc_GH9O_3921_MONOMER or MetaCyc_GH9O_3922_MONOMER

18. plastocyanin:ferredoxin oxidoreductase (light-dependent) (MNXR61180_i), EC 1.97.1.12
   reduced ferredoxin + an oxidized plastocyanin <-> oxidized ferredoxin + hnu + a reduced plastocyanin  (intracellular)

19. MNXR26753_i, EC 1.10.3.9
   2 plastoquinol-9 + dioxygen <-> 2 plastoquinone-9 + 2 H2O + 4 hnu  (intracellular)

20. Plastoquinol:oxidized-plastocyanin oxidoreductase (MNXR60778_i), EC 1.10.9.1, 1.10.99.1
   2 H(+) + plastoquinol-9 + 2 an oxidized plastocyanin <-> 4 H(+) + plastoquinone-9 + 2 a reduced plastocyanin  (intracellular)

21. Ferredoxin:NADP+ oxidoreductase (MNXR2293_i), EC 1.18.1.2
   H(+) + 2 reduced ferredoxin + NADP(+) <-> 2 oxidized ferredoxin + NADPH  (intracellular)
   Genes: MetaCyc_GH9O_5049_MONOMER

22. R09094 (MNXR55423_i)
   H(+) + formate <-> CO(2) + H2  (intracellular)
   Genes: SU5_0132 or SU5_0133 or SU5_02181 or SU5_02182 or SU5_0359 or SU5_0360 or MetaCyc_GH9O_3536_MONOMER

23. 2-Oxoglutarate dehydrogenase complex (MNXR595_i), EC 1.2.1.52, 1.2.4.2, 1.8.1.4, 2.3.1.61
   CoA + 2-oxoglutarate + NAD(+) <-> NADH(2-) + CO(2) + succinyl-CoA(5-)  (intracellular)
   Genes: SU5_01415 or SU5_01416 or SU5_0789

24. 2-oxoglutarate:[dihydrolipoyllysine-residue succinyltransferase]-lipoyllysine 2-oxidoreductase (decarboxylating, acceptor-succinylating) (MNXR48458_i), EC 1.2.4.2
   2 H(+) + 2-oxoglutarate + Enzyme N6-(lipoyl)lysine <-> CO(2) + [Dihydrolipoyllysine-residue succinyltransferase] S-succinyldihydrolipoyllysine  (intracellular)
   Genes: SU5_01415 or SU5_01416 or SU5_0789

25. RXN-13158.c (MNXR5662_i), EC 1.1.1.85
   NAD(+) + (2R,3S)-3-isopropylmalate(2-) <-> NADH(2-) + CO(2) + 4-methyl-2-oxopentanoate  (intracellular)
   Genes: SU5_0746 or MetaCyc_GH9O_141_MONOMER

26. MNXR61836_i, EC 2.3.1.37
   H(+) + glycine + succinyl-CoA <-> CoA + CO(2) + 5-aminolevulinate  (intracellular)
   Genes: MetaCyc_GH9O_4595_MONOMER

27. MNXR62231_i
   2-Hydroxymuconate semialdehyde + CO(2) <-> H(+) + H(+) + 2-hydroxy-5-carboxymuconate-6-semialdehyde  (intracellular)

28. MNXR21085_i
   H(+) + 2-hydroxy-5-carboxymuconate-6-semialdehyde <-> 3,4-dihydroxybenzoate + dioxygen  (intracellular)

29. MNXR62055_i, EC 1.14.-.-
   H2O + 3-demethylubiquinol-8 + an oxidized electron acceptor <-> 5-methoxy-2-methyl-3-octaprenylhydroquinone + AH2 + dioxygen  (intracellular)
   Genes: MetaCyc_GH9O_2868_MONOMER

30. MNXR36762_i, EC 2.1.1.201
   H(+) + 5-methoxy-2-methyl-3-octaprenylhydroquinone + S-adenosyl-L-homocysteine <-> S-adenosyl-L-methionine + 6-methoxy-2-octaprenylhydroquinone  (intracellular)
   Genes: MetaCyc_GH9O_4916_MONOMER

31. MNXR36761_i, EC 1.14.13.-
   H2O + NADP(+) + 6-methoxy-2-octaprenylhydroquinone <-> H(+) + 2-methoxy-6-(all-trans-octaprenyl)phenol + dioxygen + NADPH  (intracellular)
   Genes: MetaCyc_GH9O_3800_MONOMER

32. 2-oxoglutarate:oxygen oxidoreductase (decarboxylating, ethylene-forming) (MNXR9562_i), EC 1.13.12.19
   2 H(+) + 2-oxoglutarate + dioxygen <-> 3 CO(2) + H2O + ethene  (intracellular)

33. formate:acceptor oxidoreductase (MNXR57340_i), EC 1.1.99.33
   H(+) + formate + an oxidized electron acceptor <-> CO(2) + AH2  (intracellular)
   Genes: MetaCyc_GH9O_4987_MONOMER

34. succinate:acceptor oxidoreductase (MNXR56677_i), EC 1.3.99.1
   AH2 + fumarate(2-) <-> succinate(2-) + an oxidized electron acceptor  (intracellular)
   Genes: SU5_01411 or SU5_01412 or SU5_01413 or SU5_01414 or SU5_0414 or SU5_0415 or SU5_0416 or SU5_0417 or MetaCyc_GH9O_5460_MONOMER or MetaCyc_GH9O_5461_MONOMER

35. MNXR61909_i, EC 1.3.99.-
   crotonobetainyl-CoA + AH2 <-> gamma-butyrobetainyl-CoA + an oxidized electron acceptor  (intracellular)
   Genes: MetaCyc_GH9O_89_MONOMER

36. MNXR63868_i, EC 2.8.3.-
   4-(trimethylammonio)butanoate + L-carnitinyl-CoA <-> (R)-carnitine + gamma-butyrobetainyl-CoA  (intracellular)
   Genes: MetaCyc_GH9O_87_MONOMER

37. MNXR62007_i, EC 6.2.1.-
   diphosphate(3-) + AMP + L-carnitinyl-CoA <-> CoA + (R)-carnitine + ATP  (intracellular)
   Genes: MetaCyc_GH9O_86_MONOMER

38. MNXR62777_i, EC 1.3.99.-
   H(+) + AH2 + N-methylmyosmine <-> (S)-nicotine + an oxidized electron acceptor  (intracellular)

39. MNXR62780_i
   H2O + an oxidized electron acceptor + 4-oxo-4-(pyridin-3-yl)butanoate <-> AH2 + 4-(6-hydroxypyridin-3-yl)-4-oxobutanoate  (intracellular)

40. MNXR62000_i
   pyruvate + AH2 <-> (S)-lactate + an oxidized electron acceptor  (intracellular)
   Genes: MetaCyc_GH9O_4579_MONOMER

41. NADH:acceptor oxidoreductase (MNXR56309_i), EC 1.6.99.3, 1.6.99.5
   H(+) + NADH(2-) + an oxidized electron acceptor <-> AH2 + NAD(+)  (intracellular)
   Genes: MetaCyc_GH9O_648_MONOMER or MetaCyc_GH9O_649_MONOMER or MetaCyc_GH9O_651_MONOMER or MetaCyc_GH9O_652_MONOMER or MetaCyc_GH9O_653_MONOMER or MetaCyc_GH9O_654_MONOMER or MetaCyc_GH9O_655_MONOMER or MetaCyc_GH9O_656_MONOMER or MetaCyc_GH9O_657_MONOMER or MetaCyc_GH9O_658_MONOMER or MetaCyc_GH9O_659_MONOMER or MetaCyc_GH9O_660_MONOMER

42. AMP,sulfite:acceptor oxidoreductase (adenosine-5'-phosphosulfate-forming) (MNXR56711_i), EC 1.8.99.2
   2 H(+) + AMP + HSO(3)(-) + an oxidized electron acceptor <-> AH2 + adenosine 5'-phosphosulfate  (intracellular)
   Genes: MetaCyc_GH9O_3646_MONOMER

43. hydrogen:(acceptor) oxidoreductase (MNXR57817_i), EC 1.12.1.2, 1.12.2.1, 1.12.99.6
   AH2 <-> an oxidized electron acceptor + H2  (intracellular)
   Genes: MetaCyc_GH9O_1430_MONOMER or MetaCyc_GH9O_1431_MONOMER or MetaCyc_GH9O_3919_MONOMER or MetaCyc_GH9O_3920_MONOMER or MetaCyc_GH9O_3921_MONOMER or MetaCyc_GH9O_3922_MONOMER

44. D-amino-acid:(acceptor) oxidoreductase (deaminating) (MNXR60369_i), EC 1.4.99.1
   H2O + a D-amino acid + an oxidized electron acceptor <-> H(+) + NH4(+) + AH2 + a 2-oxocarboxylate  (intracellular)
   Genes: MetaCyc_GH9O_1414_MONOMER

45. MNXR63289_i
   H(+) + 2-acetyllactate + an oxidized electron acceptor <-> CO(2) + butane-2,3-dione + AH2  (intracellular)

46. MNXR62255_i
   2 H(+) + ascorbate + an oxidized electron acceptor <-> AH2 + Ascorbate radical  (intracellular)

47. donor:hydrogen-peroxide oxidoreductase (MNXR59494_i), EC 1.11.1.16, 1.11.1.21, 1.11.1.7
   2 H2O + an oxidized electron acceptor <-> hydrogen peroxide + AH2  (intracellular)
   Genes: MetaCyc_GH9O_2019_MONOMER

48. ammonia:acceptor oxidoreductase (MNXR56715_i), EC 1.7.99.1
   AH2 + hydroxylamine <-> NH4(+) + H2O + an oxidized electron acceptor  (intracellular)
   Genes: MetaCyc_GH9O_2584_MONOMER

49. MNXR62680_i, EC 1.3.99.-
   AH2 + (2E)-3-[(3aS,4S,5R,7aS)-5-hydroxy-7a-methyl-1-oxo-octahydro-1H-inden-4-yl]prop-2-enoyl-CoA <-> 5-hydroxy-3-[(3aS,4S,5R,7aS)-7a-methyl-1,5-dioxo-octahydro-1H-inden-4-yl]propanoyl-CoA + an oxidized electron acceptor  (intracellular)

50. MNXR22342_i, EC 1.1.1.145
   H(+) + NADPH + 3-[(3aS,4S,7aS)-7a-methyl-1,5-dioxo-octahydro-1H-inden-4-yl]propanoyl-CoA <-> 5-hydroxy-3-[(3aS,4S,5R,7aS)-7a-methyl-1,5-dioxo-octahydro-1H-inden-4-yl]propanoyl-CoA + NADP(+)  (intracellular)

51. MNXR37010_i, EC 1.1.1.200
   H(+) + beta-D-glucose 6-phosphate(2-) + NADPH <-> NADP(+) + D-sorbitol-6-phosphate  (intracellular)
   Genes: MetaCyc_GH9O_3516_MONOMER

52. MNXR3146_i, EC 1.1.1.86
   H(+) + (S)-2-hydroxy-2-ethyl-3-oxobutanoate + NADPH <-> (2R,3R)-2,3-dihydroxy-3-methylpentanoate + NADP(+)  (intracellular)
   Genes: MetaCyc_GH9O_4844_MONOMER

53. L-serine:NADP+ 3-oxidoreductase (MNXR3337_i), EC 1.1.1.276
   2 H(+) + L-3-oxoalaninate + NADPH <-> NADP(+) + L-serine  (intracellular)
   Genes: MetaCyc_GH9O_1795_MONOMER

54. RXN0-7021
   2-dehydro-L-idonate + NADPH + H(+) <-> L-idonate + NADP(+)  (intracellular)
   Genes: MetaCyc_GH9O_4520_MONOMER

55. MNXR6719_i, EC 1.1.1.128, 1.1.1.264
   H(+) + NADPH + 5-dehydro-D-gluconate <-> L-idonate + NADP(+)  (intracellular)
   Genes: MetaCyc_GH9O_5630_MONOMER

56. MNXR21918_i, EC 1.1.1.264, 1.1.1.n8
   H(+) + NADH(2-) + 5-dehydro-D-gluconate <-> L-idonate + NAD(+)  (intracellular)
   Genes: MetaCyc_GH9O_5630_MONOMER

57. MNXR26379_i, EC 1.17.1.4
   2 H(+) + NADH(2-) + urate <-> 9H-xanthine + H2O + NAD(+)  (intracellular)

58. MNXR22917_i, EC 1.8.1.4
   H(+) + NADH(2-) + a [2-oxoglutarate dehydrogenase E2 protein] N6-lipoyl-L-lysine <-> a [2-oxoglutarate dehydrogenase E2 protein] N6-dihydrolipoyl-L-lysine + NAD(+)  (intracellular)
   Genes: MetaCyc_GH9O_191_MONOMER or MetaCyc_GH9O_2794_MONOMER

59. MNXR63852_i, EC 2.3.1.61
   H(+) + a [2-oxoglutarate dehydrogenase E2 protein] N6-dihydrolipoyl-L-lysine + succinyl-CoA <-> CoA + a [2-oxoglutarate dehydrogenase E2 protein] N6-S-succinyldihydrolipoyl-L-lysine  (intracellular)
   Genes: MetaCyc_GH9O_2793_MONOMER or MetaCyc_GH9O_2794_MONOMER

60. MNXR19607_i, EC 1.2.4.2
   2 H(+) + a [2-oxoglutarate dehydrogenase E2 protein] N6-lipoyl-L-lysine + 2-oxoglutarate <-> a [2-oxoglutarate dehydrogenase E2 protein] N6-S-succinyldihydrolipoyl-L-lysine + CO(2)  (intracellular)
   Genes: MetaCyc_GH9O_2794_MONOMER

61. MNXR52040_i, EC 1.1.5.6
   2 H(+) + formate + a menaquinone <-> H(+) + CO(2) + a menaquinol  (intracellular)
   Genes: MetaCyc_GH9O_1727_MONOMER or MetaCyc_GH9O_4987_MONOMER

62. MNXR62553_i, EC 1.7.5.2
   H2O + dinitrogen oxide + a menaquinone <-> 2 nitric oxide + a menaquinol  (intracellular)
   Genes: MetaCyc_GH9O_3524_MONOMER

63. MNXR52426_i, EC 1.7.5.1
   2 H(+) + nitrite + H2O + a menaquinone <-> 2 H(+) + nitrate + a menaquinol  (intracellular)
   Genes: MetaCyc_GH9O_731_MONOMER

64. MNXR63917_i, EC 1.6.5.-
   5 H(+) + NADH(2-) + a menaquinone <-> 4 H(+) + a menaquinol + NAD(+)  (intracellular)
   Genes: MetaCyc_GH9O_650_MONOMER

65. MNXR52433_i, EC 1.7.2.3
   H2O + trimethylamine + a menaquinone <-> H(+) + a menaquinol + trimethylamine N-oxide  (intracellular)
   Genes: MetaCyc_GH9O_4517_MONOMER

66. MNXR63898_i, EC 1.12.99.6
   2 H(+) + H2 + a menaquinone <-> 2 H(+) + a menaquinol  (intracellular)
   Genes: MetaCyc_GH9O_1430_MONOMER or MetaCyc_GH9O_1431_MONOMER or MetaCyc_GH9O_3919_MONOMER or MetaCyc_GH9O_3920_MONOMER or MetaCyc_GH9O_3921_MONOMER or MetaCyc_GH9O_3922_MONOMER

67. MNXR52112_i, EC 1.3.5.4
   succinate(2-) + a menaquinone <-> a menaquinol + fumarate(2-)  (intracellular)
   Genes: MetaCyc_GH9O_5460_MONOMER or MetaCyc_GH9O_5461_MONOMER or MetaCyc_GH9O_5462_MONOMER or MetaCyc_GH9O_5463_MONOMER

68. MNXR52452_i, EC 1.1.5.4
   a menaquinol + oxaloacetate <-> a menaquinone + (S)-malate  (intracellular)

69. MNXR63934_i, EC 1.3.5.3
   protoporphyrinogen(2-) + 3 a menaquinone <-> 3 a menaquinol + Protoporphyrin  (intracellular)
   Genes: MetaCyc_GH9O_4933_MONOMER

70. MNXR37177_i, EC 1.1.5.4
   a quinone + (S)-malate <-> a quinol + oxaloacetate  (intracellular)
   Genes: MetaCyc_GH9O_1730_MONOMER or MetaCyc_GH9O_4175_MONOMER

71. MNXR64180_i, EC 1.1.5.8
   a quinone + shikimate <-> a quinol + 3-Dehydroshikimate  (intracellular)
   Genes: MetaCyc_GH9O_1971_MONOMER

72. quinate:quinone 3-oxidoreductase (MNXR36694_i), EC 1.1.5.8
   a quinone + (-)-quinate <-> a quinol + (-)-3-dehydroquinate  (intracellular)
   Genes: MetaCyc_GH9O_1971_MONOMER

73. citrate oxaloacetate-lyase (forming acetate from the pro-S carboxymethyl group of citrate) (MNXR1171_i), EC 4.1.3.6
   citrate <-> acetate + oxaloacetate  (intracellular)
   Genes: SU5_01311 or SU5_01312 or SU5_01313 or SU5_03618 or SU5_0695 or SU5_0696 or SU5_0697 or SU5_01410 or MetaCyc_GH9O_70_MONOMER or MetaCyc_GH9O_2930_MONOMER

74. O3-acetyl-L-serine:thiosulfate 2-amino-2-carboxyethyltransferase (reducing, L-cysteine-forming) (MNXR15807_i), EC 2.5.1.47, 2.5.1.49, 4.2.99.8
   H(+) + thioredoxin + trioxidosulfanidosulfate(1-) + O-acetyl-L-serine zwitterion <-> thioredoxin disulfide + acetate + L-cysteine zwitterion + HSO(3)(-)  (intracellular)
   Genes: SU5_01150 or SU5_03033 or SU5_03042

75. O3-Acetyl-L-serine acetate-lyase (adding hydrogen sulfide) (MNXR15376_i), EC 2.5.1.47
   2 H(+) + acetate + L-selenocysteine zwitterion <-> H(+) + O-acetyl-L-serine zwitterion + hydrogen selenide  (intracellular)
   Genes: MetaCyc_GH9O_512_MONOMER or MetaCyc_GH9O_524_MONOMER or MetaCyc_GH9O_4565_MONOMER

76. MNXR62703_i
   H(+) + NADPH + glutathioselenol(1-) <-> NADP(+) + glutathione + hydrogen selenide  (intracellular)

77. MNXR63158_i, EC 2.5.1.18
   glutathione + 4-hydroxynon-2-enal <-> 4-hydroxy-2-nonenal-glutathione conjugate  (intracellular)
   Genes: MetaCyc_GH9O_3912_MONOMER or MetaCyc_GH9O_4566_MONOMER

78. MNXR63159_i, EC 3.4.19.9
   H2O + 4-hydroxy-2-nonenal-glutathione conjugate <-> L-glutamate + 4-hydroxy-2-nonenal-[Cys-Gly] conjugate  (intracellular)

79. MNXR63160_i, EC 3.4.11.2
   H2O + 4-hydroxy-2-nonenal-[Cys-Gly] conjugate <-> glycine + 4-hydroxy-2-nonenal-[L-Cys] conjugate  (intracellular)

80. MNXR20389_i, EC 1.4.4.2
   glycine + a [glycine-cleavage complex H protein] N6-lipoyl-L-lysine <-> a [glycine-cleavage complex H protein] N6-aminomethyldihydrolipoyl-L-lysine + CO(2)  (intracellular)
   Genes: MetaCyc_GH9O_3794_MONOMER

81. MNXR20390_i, EC 2.1.2.10
   a [glycine-cleavage complex H protein] N6-aminomethyldihydrolipoyl-L-lysine + (6S)-5,6,7,8-tetrahydrofolate <-> a [glycine-cleavage complex H protein] N6-dihydrolipoyl-L-lysine + NH4(+) + (6R)-5,10-methylenetetrahydrofolate  (intracellular)
   Genes: MetaCyc_GH9O_3794_MONOMER

82. MNXR23378_i, EC 1.8.1.4
   H(+) + NADH(2-) + a [glycine-cleavage complex H protein] N6-lipoyl-L-lysine <-> a [glycine-cleavage complex H protein] N6-dihydrolipoyl-L-lysine + NAD(+)  (intracellular)
   Genes: MetaCyc_GH9O_191_MONOMER or MetaCyc_GH9O_3794_MONOMER

83. MNXR61625_i
   CoA + 2-oxoglutarate + NAD(+) <-> NADH(2-) + CO(2) + succinyl-CoA  (intracellular)
   Genes: MetaCyc_GH9O_2794_MONOMER

84. MNXR64187_i, EC 6.2.1.5
   ADP + phosphate + succinyl-CoA <-> CoA + succinate(2-) + ATP  (intracellular)
   Genes: MetaCyc_GH9O_2790_MONOMER or MetaCyc_GH9O_2791_MONOMER

85. R02508 (MNXR15065_i), EC 2.5.1.48
   H(+) + succinate(2-) + cystathionine <-> L-cysteine zwitterion + O-succinyl-L-homoserinate(1-)  (intracellular)
   Genes: SU5_0198

86. MNXR21031_i
   (5-hydroxyindol-3-yl)acetaldehyde + L-cysteine zwitterion <-> 5-hydroxyindole thiazolidine carboxylate + H2O  (intracellular)

87. MNXR49832_i, EC 2.8.1.7
   L-cysteine zwitterion + a [ThiI sulfur-carrier protein]-L-cysteine <-> a [ThiI sulfur-carrier protein]-S-sulfanylcysteine + L-alanine zwitterion  (intracellular)
   Genes: MetaCyc_GH9O_388_MONOMER or MetaCyc_GH9O_1953_MONOMER or MetaCyc_GH9O_1955_MONOMER

88. MNXR24016_i
   a ThiI sulfur-carrier protein + AMP + a thiocarboxy-adenylated-[ThiS-Protein] <-> a [ThiI sulfur-carrier protein]-S-sulfanylcysteine + a carboxy-adenylated-[ThiS sulfur-carrier protein]  (intracellular)

89. MNXR22265_i
   AMP + an L-cysteine desulfurase + a thiocarboxy-adenylated-[ThiS-Protein] <-> an [L-cysteine desulfurase]-S-sulfanyl-L-cysteine + a carboxy-adenylated-[ThiS sulfur-carrier protein]  (intracellular)

90. MNXR22178_i, EC 2.8.1.11
   a carboxy-adenylated small subunit of molybdopterin synthase + an [L-cysteine desulfurase]-S-sulfanyl-L-cysteine <-> a thiocarboxylated small subunit of molybdopterin synthase + AMP + an L-cysteine desulfurase  (intracellular)

91. MNXR63500_i, EC 2.8.1.12
   2 a small subunit of molybdopterin synthase + molybdopterin(3-) <-> 2 a thiocarboxylated small subunit of molybdopterin synthase + precursor Z + H2O  (intracellular)
   Genes: MetaCyc_GH9O_2708_MONOMER

92. MNXR9544_i, EC 4.1.99.18
   diphosphate(3-) + precursor Z <-> GTP  (intracellular)
   Genes: MetaCyc_GH9O_2711_MONOMER

93. MNXR49618_i
   an L-cysteine desulfurase + S-sulfanyl-[acceptor] <-> an [L-cysteine desulfurase]-S-sulfanyl-L-cysteine + a sulfur acceptor  (intracellular)
   Genes: MetaCyc_GH9O_388_MONOMER or MetaCyc_GH9O_1953_MONOMER or MetaCyc_GH9O_1955_MONOMER

94. MNXR24160_i, EC 2.8.1.7
   L-cysteine zwitterion + an L-cysteine desulfurase <-> L-alanine zwitterion + an [L-cysteine desulfurase]-S-sulfanyl-L-cysteine  (intracellular)
   Genes: MetaCyc_GH9O_388_MONOMER or MetaCyc_GH9O_1953_MONOMER or MetaCyc_GH9O_1955_MONOMER

95. MNXR37414_i, EC 2.3.1.47
   H(+) + a pimelyl-[acp] + L-alanine zwitterion <-> 8-amino-7-oxononanoic acid zwitterion + CO(2) + holo-[acyl-carrier protein]  (intracellular)
   Genes: MetaCyc_GH9O_2721_MONOMER

96. MNXR36937_i, EC 3.1.2.15, 3.4.19.12
   a ubiquitin C-terminal thioester + H2O <-> a ubiquitin + holo-[acyl-carrier protein]  (intracellular)
   Genes: MetaCyc_GH9O_694_MONOMER

97. MNXR36837_i, EC 2.3.1.41
   CO(2) + a 3-oxoacyl-[acp] + holo-[acyl-carrier protein] <-> a 2,3,4-saturated fatty acyl-[acp] + a malonyl-[acp]  (intracellular)
   Genes: MetaCyc_GH9O_590_MONOMER or MetaCyc_GH9O_2323_MONOMER or MetaCyc_GH9O_2327_MONOMER

98. MNXR20330_i, EC 1.3.1.9
   H(+) + NADH(2-) + a trans-2-enoyl-[acyl-carrier protein] <-> a 2,3,4-saturated fatty acyl-[acp] + NAD(+)  (intracellular)

99. MNXR20331_i, EC 1.3.1.10
   H(+) + a trans-2-enoyl-[acyl-carrier protein] + NADPH <-> NADP(+) + a 2,3,4-saturated fatty acyl-[acp]  (intracellular)

100. MNXR63930_i, EC 6.2.1.20
   ATP + fatty acid anion + holo-[acyl-carrier protein] <-> diphosphate(3-) + AMP + a 2,3,4-saturated fatty acyl-[acp]  (intracellular)
   Genes: MetaCyc_GH9O_3736_MONOMER

101. MNXR63860_i, EC 2.7.7.77
   H(+) + MoO2-molybdopterin cofactor + GTP <-> diphosphate(3-) + Mo(VI)-molybdopterin guanine dinucleotide  (intracellular)
   Genes: MetaCyc_GH9O_4942_MONOMER

102. MNXR24114_i, EC 2.7.7.63
   H(+) + an apo glycine-cleavage complex H protein + lipoate + ATP <-> diphosphate(3-) + AMP + a [glycine-cleavage complex H protein] N6-lipoyl-L-lysine  (intracellular)
   Genes: MetaCyc_GH9O_5743_MONOMER

103. MNXR62758_i, EC 2.7.7.63
   AMP + a [glycine-cleavage complex H protein] N6-lipoyl-L-lysine <-> an apo glycine-cleavage complex H protein + lipoyl-AMP(1-)  (intracellular)
   Genes: MetaCyc_GH9O_5743_MONOMER

104. MNXR63595_i, EC 2.7.7.63
   AMP + a [lipoyl-carrier protein] N6-lipoyl-L-lysine <-> lipoyl-AMP(1-) + lipoylprotein  (intracellular)
   Genes: MetaCyc_GH9O_5743_MONOMER

105. MNXR62751_i, EC 3.5.1.-
   H2O + a [lipoyl-carrier protein] N6-lipoyl-L-lysine <-> lipoate + lipoylprotein  (intracellular)

106. MNXR22786_i
   H(+) + ribose-1-arsenate + dihydrolipoate <-> lipoate + aldehydo-D-ribose + arsenite(1-)  (intracellular)
   Genes: MetaCyc_GH9O_5408_MONOMER

107. MNXR5507_i, EC 3.2.2.-
   H2O + cytidine <-> aldehydo-D-ribose + cytosine  (intracellular)

108. MNXR6175_i, EC 3.2.2.3
   H2O + uridine <-> uracil + aldehydo-D-ribose  (intracellular)
   Genes: MetaCyc_GH9O_2882_MONOMER

109. MNXR62118_i, EC 2.7.1.15
   H(+) + ADP + D-ribose 5-phosphate <-> aldehydo-D-ribose + ATP  (intracellular)
   Genes: MetaCyc_GH9O_4819_MONOMER

110. MNXR24172_i, EC 3.2.2.1
   H2O + guanosine <-> aldehydo-D-ribose + guanine  (intracellular)

111. MNXR20082_i, EC 3.2.2.7
   H2O + adenosine <-> adenine + aldehydo-D-ribose  (intracellular)
   Genes: MetaCyc_GH9O_61_MONOMER

112. MNXR24255_i
   beta-D-ribose <-> aldehydo-D-ribose  (intracellular)

113. MNXR21687_i, EC 2.4.2.1
   5'-deoxy-5'-fluoroadenosine + phosphate <-> 5-fluoro-5-deoxy-D-ribose-1-phosphate + adenine  (intracellular)
   Genes: MetaCyc_GH9O_532_MONOMER or MetaCyc_GH9O_5740_MONOMER

114. MNXR21688_i, EC 5.3.1.-
   5-fluoro-5-deoxy-D-ribose-1-phosphate <-> 5-fluoro-5-deoxy-d-ribulose-1-phosphate  (intracellular)

115. MNXR21689_i
   fluoroacetaldehyde + glycerone phosphate <-> 5-fluoro-5-deoxy-d-ribulose-1-phosphate  (intracellular)

116. MNXR21667_i, EC 2.4.2.1
   5'-chloro-5'-deoxyadenosine + phosphate <-> 5-chloro-5-deoxyribose 1-phosphate + adenine  (intracellular)
   Genes: MetaCyc_GH9O_532_MONOMER or MetaCyc_GH9O_5740_MONOMER

117. MNXR24120_i, EC 2.4.99.17
   2 H(+) + an epoxyqueuosine34 in tRNA + adenine + L-methionine zwitterion <-> a 7-aminomethyl-7-deazaguanosine34 in tRNA + S-adenosyl-L-methionine  (intracellular)
   Genes: MetaCyc_GH9O_3176_MONOMER

118. MNXR63854_i, EC 2.4.2.29
   7-ammoniomethyl-7-deazaguanine + a guanine34 in tRNA <-> a 7-aminomethyl-7-deazaguanosine34 in tRNA + guanine  (intracellular)
   Genes: MetaCyc_GH9O_3174_MONOMER

119. MNXR49860_i, EC 2.8.1.-
   H(+) + S-adenosyl-L-homocysteine + 5'-deoxyadenosine + L-methionine zwitterion + an unsulfurated sulfur acceptor + 2-methylthio-N-6-isopentyl adenosine-37 tRNA <-> 2 S-adenosyl-L-methionine + N-6-isopentyl adenosine-37 tRNA + S-sulfanyl-[acceptor]  (intracellular)
   Genes: MetaCyc_GH9O_2869_MONOMER

120. MNXR49040_i, EC 2.8.1.6
   H(+) + biotin + 2 5'-deoxyadenosine + 2 L-methionine zwitterion + an unsulfurated sulfur acceptor <-> dethiobiotin(1-) + 2 S-adenosyl-L-methionine + S-sulfanyl-[acceptor]  (intracellular)
   Genes: MetaCyc_GH9O_2722_MONOMER

121. MNXR62633_i, EC 2.8.1.7
   H(+) + L-cysteine zwitterion + a sulfur acceptor <-> L-alanine zwitterion + S-sulfanyl-[acceptor]  (intracellular)
   Genes: MetaCyc_GH9O_388_MONOMER or MetaCyc_GH9O_1953_MONOMER or MetaCyc_GH9O_1955_MONOMER

122. MNXR24150_i, EC 4.4.1.-
   H2O + 3-sulfino-L-alanine <-> L-alanine zwitterion + HSO(3)(-)  (intracellular)
   Genes: MetaCyc_GH9O_3705_MONOMER

123. MNXR63944_i, EC 2.8.1.-
   H(+) + thioredoxin disulfide + HSO(3)(-) + hydrogen sulfide <-> thioredoxin + trioxidosulfanidosulfate(1-)  (intracellular)
   Genes: MetaCyc_GH9O_4369_MONOMER

124. 2'-Deoxyribonucleoside diphosphate:oxidized-thioredoxin 2'-oxidoreductase (MNXR7457_i), EC 1.17.4.1
   thioredoxin + ribonucleoside diphosphate <-> thioredoxin disulfide + H2O + 2'-deoxyribonucleoside diphosphate  (intracellular)
   Genes: MetaCyc_GH9O_705_MONOMER or MetaCyc_GH9O_706_MONOMER or MetaCyc_GH9O_3479_MONOMER or MetaCyc_GH9O_3480_MONOMER

125. MNXR63926_i, EC 1.11.1.15
   thioredoxin + alkyl hydroperoxide <-> thioredoxin disulfide + H2O + a primary alcohol  (intracellular)
   Genes: MetaCyc_GH9O_456_MONOMER or MetaCyc_GH9O_1574_MONOMER

126. Glycerophosphodiester glycerophosphohydrolase (MNXR59196_i), EC 3.1.4.46
   H2O + glycerol 1-phosphodiester <-> H(+) + sn-glycerol 3-phosphate(2-) + a primary alcohol  (intracellular)
   Genes: MetaCyc_GH9O_701_MONOMER or MetaCyc_GH9O_4404_MONOMER

127. alcohol:azurin oxidoreductase (MNXR37389_i), EC 1.1.9.1
   a primary alcohol + an oxidized azurin <-> aldehyde + a reduced azurin  (intracellular)
   Genes: MetaCyc_GH9O_1491_MONOMER or MetaCyc_GH9O_1728_MONOMER or MetaCyc_GH9O_2684_MONOMER

128. MNXR37386_i, EC 1.1.2.7
   2 an oxidized cytochrome cL + a primary alcohol <-> 2 a reduced cytochrome cL + aldehyde  (intracellular)
   Genes: MetaCyc_GH9O_1491_MONOMER or MetaCyc_GH9O_1728_MONOMER or MetaCyc_GH9O_2684_MONOMER

129. MNXR37387_i, EC 1.1.2.8
   a primary alcohol + 2 an oxidized cytochrome c550 <-> aldehyde + 2 a reduced cytochrome c550  (intracellular)
   Genes: MetaCyc_GH9O_1491_MONOMER or MetaCyc_GH9O_1728_MONOMER or MetaCyc_GH9O_2684_MONOMER

130. primary_alcohol:NADP+ oxidoreductase (MNXR14636_i), EC 1.1.1.2, 1.1.1.71
   H(+) + aldehyde + NADPH <-> NADP(+) + a primary alcohol  (intracellular)
   Genes: MetaCyc_GH9O_1491_MONOMER or MetaCyc_GH9O_1728_MONOMER or MetaCyc_GH9O_2684_MONOMER

131. phosphate-monoester phosphohydrolase (MNXR56440_i), EC 3.1.3.1, 3.1.3.2
   a primary alcohol + phosphate <-> phosphate monoester (0) + H2O  (intracellular)
   Genes: MetaCyc_GH9O_5223_MONOMER

132. MNXR61891_i, EC 3.2.1.31
   acceptor beta-D-glucuronoside + H2O <-> a primary alcohol + D-glucuronate  (intracellular)

133. Acetic-ester acetylhydrolase (MNXR59172_i), EC 3.1.1.6
   H2O + acetyl ester <-> H(+) + acetate + a primary alcohol  (intracellular)
   Genes: MetaCyc_GH9O_3071_MONOMER

134. MNXR62107_i, EC 1.8.1.-
   H2O + NAD(+) + a primary alcohol <-> H(+) + NADH(2-) + alkyl hydroperoxide  (intracellular)
   Genes: MetaCyc_GH9O_2947_MONOMER

135. MNXR62092_i
   H(+) + NADH(2-) + 3-oxo-3-phenylpropionyl-CoA <-> 3-hydroxy-3-phenylpropionyl-CoA + NAD(+)  (intracellular)

136. MNXR22491_i
   H2O + (E)-cinnamoyl-CoA(4-) <-> 3-hydroxy-3-phenylpropionyl-CoA  (intracellular)

137. MNXR63197_i
   H(+) + 3-oxo-3-phenylpropionyl-CoA + NADPH <-> 3-hydroxy-3-phenylpropionyl-CoA + NADP(+)  (intracellular)

138. RXN-14050
   1-pyrroline-3-hydroxy-5-carboxylate + NADP(+) + 2 H2O <-> NADPH + H(+) + 4-hydroxy-L-glutamate: C5H8NO5  (intracellular)
   Genes: MetaCyc_GH9O_2420_MONOMER